Bacteroides_thetaiotaomicron (ChildrenGutMicrobialGEMs): Nitrogen metabolism
Organism: Bacteroides thetaiotaomicron
4 reactions.

- 2 H2O + NH3 + 6 Cytochrome c3+ <=> 8 H+ + Nitrite + 6 Cytochrome c2+ in the cyrosol. ammonia:ferricytochrome-c oxidoreductase (EC 1.7.2.2), no gene assigned.
- 2 H+ + Carbamate <=> CO2 + NH3 in the cyrosol. carbamate hydro-lyase (EC 3.5.1.110), encoded by unknown gene.
- 6 H+ + 16 ADP + 16 Phosphate + 2 NH3 + 8 Oxidizedferredoxin + H2 => 16 ATP + 16 H2O + 8 Reducedferredoxin + N2 in the cyrosol. reduced ferredoxin:dinitrogen oxidoreductase (ATP-hydrolysing) (EC 1.18.6.1), encoded by unknown gene.
- H2O + NAD + Nitrous oxide => 2 H+ + NADH + 2 NO in the cyrosol. Nitrous-oxide:(acceptor) oxidoreductase (NO-forming) (EC 1.7.1.14), encoded by unknown gene.